One subsystem of Bacillus subtilis subsp. subtilis str. 168 SEED model (ModelSEED/ProjectNotebooks), a genome-scale metabolic model of Bacillus subtilis subsp. subtilis str. 168: 3 reactions and 4 genes.

1. Lactose galactohydrolase, EC 3.2.1.108
   H2O + LACT <=> D-Glucose + Galactose  (cytosol)
   Genes: (peg.3419) or (peg.708)

2. ATP:D-galactose 1-phosphotransferase, EC 2.7.1.6
   ATP + Galactose <=> ADP + D-Galactose 1-phosphate  (cytosol)
   Genes: peg.3825

3. UTP:alpha-D-hexose-1-phosphate uridylyltransferase, EC 2.7.7.10
   UTP + D-Galactose 1-phosphate <=> PPi + UDP-galactose  (cytosol)
   Genes: peg.3824

Subsystem: Lactose and Galactose Uptake and Utilization